A KEGG organism pathway
Organism: Myroides sp. JBRI-B21084 (Prokaryotes > Bacteria > Bacteroidota > Myroides)
The steps and any description are KEGG's general ones. This genome's genes are matched to them by orthology.

## Reaction sequence 1
(1) Acetyl-[acyl-carrier protein] + Malonyl-[acyl-carrier protein] => Acetoacetyl-[acp]. Acetyl-[acyl-carrier protein] + Malonyl-[acyl-carrier protein] <=> Acetoacetyl-[acp] + CO2 + Acyl-carrier protein (R04355, EC 2.3.1.179). Catalysed by 3-oxoacyl-[acyl-carrier-protein] synthase II: fabF (P3875_10085).
(2) Acetoacetyl-[acp] <=> (3R)-3-Hydroxybutanoyl-[acyl-carrier protein]. (3R)-3-Hydroxybutanoyl-[acyl-carrier protein] + NADP+ <=> Acetoacetyl-[acp] + NADPH + H+ (R04533, EC 1.1.1.100). Catalysed by 3-oxoacyl-[acyl-carrier protein] reductase: fabG (P3875_01445).
(3) (3R)-3-Hydroxybutanoyl-[acyl-carrier protein] <=> But-2-enoyl-[acyl-carrier protein]. (3R)-3-Hydroxybutanoyl-[acyl-carrier protein] <=> But-2-enoyl-[acyl-carrier protein] + H2O (R04428, EC 4.2.1.59). Catalysed by UDP-3-O-[3-hydroxymyristoyl] N-acetylglucosamine deacetylase / 3-hydroxyacyl-[acyl-carrier-protein] dehydratase: P3875_05700.
(4) But-2-enoyl-[acyl-carrier protein] <=> Butyryl-[acp]. Butyryl-[acp] + NAD+ <=> But-2-enoyl-[acyl-carrier protein] + NADH + H+ (R04429, EC 1.3.1.9). Catalysed by enoyl-[acyl-carrier protein] reductase / trans-2-enoyl-CoA reductase (NAD+): P3875_04765; enoyl-[acyl-carrier protein] reductase II: P3875_08645.
(5) Butyryl-[acp] + Malonyl-[acyl-carrier protein] => 3-Oxohexanoyl-[acp]. Butyryl-[acp] + Malonyl-[acyl-carrier protein] <=> 3-Oxohexanoyl-[acp] + CO2 + Acyl-carrier protein (R04952, EC 2.3.1.179). Catalysed by 3-oxoacyl-[acyl-carrier-protein] synthase II: fabF.
(6) 3-Oxohexanoyl-[acp] <=> (3R)-3-Hydroxyhexanoyl-[acyl-carrier protein]. (3R)-3-Hydroxyhexanoyl-[acyl-carrier protein] + NADP+ <=> 3-Oxohexanoyl-[acp] + NADPH + H+ (R04953, EC 1.1.1.100). Catalysed by 3-oxoacyl-[acyl-carrier protein] reductase: fabG.
(7) (3R)-3-Hydroxyhexanoyl-[acyl-carrier protein] <=> trans-Hex-2-enoyl-[acp]. (3R)-3-Hydroxyhexanoyl-[acyl-carrier protein] <=> trans-Hex-2-enoyl-[acp] + H2O (R04954, EC 4.2.1.59). Catalysed by UDP-3-O-[3-hydroxymyristoyl] N-acetylglucosamine deacetylase / 3-hydroxyacyl-[acyl-carrier-protein] dehydratase: P3875_05700.
(8) trans-Hex-2-enoyl-[acp] <=> Hexanoyl-[acp]. Hexanoyl-[acp] + NAD+ <=> trans-Hex-2-enoyl-[acp] + NADH + H+ (R04955, EC 1.3.1.9). Catalysed by enoyl-[acyl-carrier protein] reductase / trans-2-enoyl-CoA reductase (NAD+): P3875_04765; enoyl-[acyl-carrier protein] reductase II: P3875_08645.
(9) Hexanoyl-[acp] + Malonyl-[acyl-carrier protein] => 3-Oxooctanoyl-[acp]. Hexanoyl-[acp] + Malonyl-[acyl-carrier protein] <=> 3-Oxooctanoyl-[acp] + CO2 + Acyl-carrier protein (R04957, EC 2.3.1.179). Catalysed by 3-oxoacyl-[acyl-carrier-protein] synthase II: fabF.
(10) 3-Oxooctanoyl-[acp] <=> (3R)-3-Hydroxyoctanoyl-[acyl-carrier protein]. (3R)-3-Hydroxyoctanoyl-[acyl-carrier protein] + NADP+ <=> 3-Oxooctanoyl-[acp] + NADPH + H+ (R04536, EC 1.1.1.100). Catalysed by 3-oxoacyl-[acyl-carrier protein] reductase: fabG.
(11) (3R)-3-Hydroxyoctanoyl-[acyl-carrier protein] <=> trans-Oct-2-enoyl-[acp]. (3R)-3-Hydroxyoctanoyl-[acyl-carrier protein] <=> trans-Oct-2-enoyl-[acp] + H2O (R04537, EC 4.2.1.59). Catalysed by UDP-3-O-[3-hydroxymyristoyl] N-acetylglucosamine deacetylase / 3-hydroxyacyl-[acyl-carrier-protein] dehydratase: P3875_05700.
(12) trans-Oct-2-enoyl-[acp] <=> Octanoyl-[acp]. Octanoyl-[acp] + NAD+ <=> trans-Oct-2-enoyl-[acp] + NADH + H+ (R04958, EC 1.3.1.9). Catalysed by enoyl-[acyl-carrier protein] reductase / trans-2-enoyl-CoA reductase (NAD+): P3875_04765; enoyl-[acyl-carrier protein] reductase II: P3875_08645.
(13) Octanoyl-[acp] + Malonyl-[acyl-carrier protein] => 3-Oxodecanoyl-[acp]. Octanoyl-[acp] + Malonyl-[acyl-carrier protein] <=> 3-Oxodecanoyl-[acp] + CO2 + Acyl-carrier protein (R04960, EC 2.3.1.179). Catalysed by 3-oxoacyl-[acyl-carrier-protein] synthase II: fabF.
(14) 3-Oxodecanoyl-[acp] <=> (3R)-3-Hydroxydecanoyl-[acyl-carrier protein]. (3R)-3-Hydroxydecanoyl-[acyl-carrier protein] + NADP+ <=> 3-Oxodecanoyl-[acp] + NADPH (R04534, EC 1.1.1.100). Catalysed by 3-oxoacyl-[acyl-carrier protein] reductase: fabG.
(15) (3R)-3-Hydroxydecanoyl-[acyl-carrier protein] <=> trans-Dec-2-enoyl-[acp]. (3R)-3-Hydroxydecanoyl-[acyl-carrier protein] <=> trans-Dec-2-enoyl-[acp] + H2O (R04535, EC 4.2.1.59). Catalysed by UDP-3-O-[3-hydroxymyristoyl] N-acetylglucosamine deacetylase / 3-hydroxyacyl-[acyl-carrier-protein] dehydratase: P3875_05700.
(16) trans-Dec-2-enoyl-[acp] <=> Decanoyl-[acp]. Decanoyl-[acp] + NAD+ <=> trans-Dec-2-enoyl-[acp] + NADH + H+ (R04961, EC 1.3.1.9). Catalysed by enoyl-[acyl-carrier protein] reductase / trans-2-enoyl-CoA reductase (NAD+): P3875_04765; enoyl-[acyl-carrier protein] reductase II: P3875_08645.
(17) Decanoyl-[acp] + Malonyl-[acyl-carrier protein] => 3-Oxododecanoyl-[acp]. Decanoyl-[acp] + Malonyl-[acyl-carrier protein] <=> 3-Oxododecanoyl-[acp] + CO2 + Acyl-carrier protein (R04963, EC 2.3.1.179). Catalysed by 3-oxoacyl-[acyl-carrier-protein] synthase II: fabF.
(18) 3-Oxododecanoyl-[acp] <=> (3R)-3-Hydroxydodecanoyl-[acyl-carrier protein]. (3R)-3-Hydroxydodecanoyl-[acyl-carrier protein] + NADP+ <=> 3-Oxododecanoyl-[acp] + NADPH + H+ (R04964, EC 1.1.1.100). Catalysed by 3-oxoacyl-[acyl-carrier protein] reductase: fabG.
(19) (3R)-3-Hydroxydodecanoyl-[acyl-carrier protein] <=> trans-Dodec-2-enoyl-[acp]. (3R)-3-Hydroxydodecanoyl-[acyl-carrier protein] <=> trans-Dodec-2-enoyl-[acp] + H2O (R04965, EC 4.2.1.59). Catalysed by UDP-3-O-[3-hydroxymyristoyl] N-acetylglucosamine deacetylase / 3-hydroxyacyl-[acyl-carrier-protein] dehydratase: P3875_05700.
(20) trans-Dodec-2-enoyl-[acp] <=> Dodecanoyl-[acyl-carrier protein]. Dodecanoyl-[acyl-carrier protein] + NAD+ <=> trans-Dodec-2-enoyl-[acp] + NADH + H+ (R04724, EC 1.3.1.9). Catalysed by enoyl-[acyl-carrier protein] reductase / trans-2-enoyl-CoA reductase (NAD+): P3875_04765; enoyl-[acyl-carrier protein] reductase II: P3875_08645.
(21) Dodecanoyl-[acyl-carrier protein] + Malonyl-[acyl-carrier protein] => 3-Oxotetradecanoyl-[acp]. Dodecanoyl-[acyl-carrier protein] + Malonyl-[acyl-carrier protein] <=> 3-Oxotetradecanoyl-[acp] + CO2 + Acyl-carrier protein (R04726, EC 2.3.1.179). Catalysed by 3-oxoacyl-[acyl-carrier-protein] synthase II: fabF.
(22) 3-Oxotetradecanoyl-[acp] <=> (3R)-3-Hydroxytetradecanoyl-[acyl-carrier protein]. (3R)-3-Hydroxytetradecanoyl-[acyl-carrier protein] + NADP+ <=> 3-Oxotetradecanoyl-[acp] + NADPH + H+ (R04566, EC 1.1.1.100). Catalysed by 3-oxoacyl-[acyl-carrier protein] reductase: fabG.
(23) (3R)-3-Hydroxytetradecanoyl-[acyl-carrier protein] <=> trans-Tetradec-2-enoyl-[acp]. (3R)-3-Hydroxytetradecanoyl-[acyl-carrier protein] <=> trans-Tetradec-2-enoyl-[acp] + H2O (R04568, EC 4.2.1.59). Catalysed by UDP-3-O-[3-hydroxymyristoyl] N-acetylglucosamine deacetylase / 3-hydroxyacyl-[acyl-carrier-protein] dehydratase: P3875_05700.
(24) trans-Tetradec-2-enoyl-[acp] <=> Tetradecanoyl-[acp]. Tetradecanoyl-[acp] + NAD+ <=> trans-Tetradec-2-enoyl-[acp] + NADH + H+ (R04966, EC 1.3.1.9). Catalysed by enoyl-[acyl-carrier protein] reductase / trans-2-enoyl-CoA reductase (NAD+): P3875_04765; enoyl-[acyl-carrier protein] reductase II: P3875_08645.
(25) Tetradecanoyl-[acp] + Malonyl-[acyl-carrier protein] => 3-Oxohexadecanoyl-[acp]. Tetradecanoyl-[acp] + Malonyl-[acyl-carrier protein] <=> 3-Oxohexadecanoyl-[acp] + CO2 + Acyl-carrier protein (R04968, EC 2.3.1.179). Catalysed by 3-oxoacyl-[acyl-carrier-protein] synthase II: fabF.
(26) 3-Oxohexadecanoyl-[acp] <=> (3R)-3-Hydroxypalmitoyl-[acyl-carrier protein]. (3R)-3-Hydroxypalmitoyl-[acyl-carrier protein] + NADP+ <=> 3-Oxohexadecanoyl-[acp] + NADPH + H+ (R04543, EC 1.1.1.100). Catalysed by 3-oxoacyl-[acyl-carrier protein] reductase: fabG.
(27) (3R)-3-Hydroxypalmitoyl-[acyl-carrier protein] <=> trans-Hexadec-2-enoyl-[acp]. (3R)-3-Hydroxypalmitoyl-[acyl-carrier protein] <=> trans-Hexadec-2-enoyl-[acp] + H2O (R04544, EC 4.2.1.59). Catalysed by UDP-3-O-[3-hydroxymyristoyl] N-acetylglucosamine deacetylase / 3-hydroxyacyl-[acyl-carrier-protein] dehydratase: P3875_05700.
(28) trans-Hexadec-2-enoyl-[acp] <=> Hexadecanoyl-[acp]. Hexadecanoyl-[acp] + NAD+ <=> trans-Hexadec-2-enoyl-[acp] + NADH + H+ (R04969, EC 1.3.1.9). Catalysed by enoyl-[acyl-carrier protein] reductase / trans-2-enoyl-CoA reductase (NAD+): P3875_04765; enoyl-[acyl-carrier protein] reductase II: P3875_08645.

## Reaction sequence 2 (genes listed for only part of it)
(1) Acetyl-CoA <=> Malonyl-CoA. ATP + Acetyl-CoA + HCO3- <=> ADP + Orthophosphate + Malonyl-CoA (R00742, EC 6.4.1.2). Catalysed by acetyl-CoA carboxylase, biotin carboxylase subunit: accC (P3875_08925), accC (P3875_10850); acetyl-CoA carboxylase carboxyl transferase subunit alpha: P3875_08180; acetyl-CoA carboxylase carboxyl transferase subunit beta: accD (P3875_00940); acetyl-CoA carboxylase biotin carboxyl carrier protein: accB (P3875_10855).
(2) Malonyl-CoA => Malonyl-[acyl-carrier protein]. Malonyl-CoA + Acyl-carrier protein <=> CoA + Malonyl-[acyl-carrier protein] (R01626, EC 2.3.1.39). Catalysed by [acyl-carrier-protein] S-malonyltransferase: fabD (P3875_00840).
(3) From the substrate of step 1: Acetyl-CoA => Acetyl-[acyl-carrier protein]. Reaction R01624. No gene is listed for this step.
(4) Acetyl-[acyl-carrier protein] + Malonyl-[acyl-carrier protein] => Acetoacetyl-[acp]. Reaction R04355 (fabF), as in step 1 of reaction sequence 1.
- Alternative to steps 3-4: Acetyl-CoA + Malonyl-[acyl-carrier protein] => Acetoacetyl-[acp]. Acetyl-CoA + Malonyl-[acyl-carrier protein] <=> Acetoacetyl-[acp] + CoA + CO2 (R10707, EC 2.3.1.180). Catalysed by 3-oxoacyl-[acyl-carrier-protein] synthase III: P3875_04450, P3875_10040, P3875_10860.

## Further reactions
- Hexadecanoic acid => Palmitoyl-CoA. ATP + Hexadecanoic acid + CoA <=> AMP + Palmitoyl-CoA + Diphosphate (R01280, EC 6.2.1.3). Catalysed by long-chain-fatty-acid---CoA ligase: P3875_06350.
- Acyl-[acyl-carrier protein] + Malonyl-[acyl-carrier protein] => 3-Oxoacyl-[acyl-carrier protein]. Acyl-[acyl-carrier protein] + Malonyl-[acyl-carrier protein] <=> 3-Oxoacyl-[acyl-carrier protein] + CO2 + Acyl-carrier protein (R02768, EC 2.3.1.179). Catalysed by 3-oxoacyl-[acyl-carrier-protein] synthase II: fabF.
- 3-Oxoacyl-[acyl-carrier protein] <=> (3R)-3-Hydroxyacyl-[acyl-carrier protein]. (3R)-3-Hydroxyacyl-[acyl-carrier protein] + NADP+ <=> 3-Oxoacyl-[acyl-carrier protein] + NADPH + H+ (R02767, EC 1.1.1.100). Catalysed by 3-oxoacyl-[acyl-carrier protein] reductase: fabG.
- (3R)-3-Hydroxyacyl-[acyl-carrier protein] <=> trans-2,3-Dehydroacyl-[acyl-carrier protein]. (3R)-3-Hydroxyacyl-[acyl-carrier protein] <=> trans-2,3-Dehydroacyl-[acyl-carrier protein] + H2O (R10208, EC 4.2.1.59). Catalysed by UDP-3-O-[3-hydroxymyristoyl] N-acetylglucosamine deacetylase / 3-hydroxyacyl-[acyl-carrier-protein] dehydratase: P3875_05700.
- trans-2,3-Dehydroacyl-[acyl-carrier protein] <=> Acyl-[acyl-carrier protein]. Acyl-[acyl-carrier protein] + NAD+ <=> trans-2,3-Dehydroacyl-[acyl-carrier protein] + NADH + H+ (R01403, EC 1.3.1.9). Catalysed by enoyl-[acyl-carrier protein] reductase / trans-2-enoyl-CoA reductase (NAD+): P3875_04765; enoyl-[acyl-carrier protein] reductase II: P3875_08645.
- Hexadecanoyl-[acp] + Malonyl-[acyl-carrier protein] => 3-Oxostearoyl-[acp]. Hexadecanoyl-[acp] + Malonyl-[acyl-carrier protein] <=> 3-Oxostearoyl-[acp] + Acyl-carrier protein + CO2 (R07762, EC 2.3.1.179). Catalysed by 3-oxoacyl-[acyl-carrier-protein] synthase II: fabF.
- 3-Oxostearoyl-[acp] <=> (3R)-3-Hydroxyoctadecanoyl-[acyl-carrier protein]. 3-Oxostearoyl-[acp] + NADPH + H+ <=> (3R)-3-Hydroxyoctadecanoyl-[acyl-carrier protein] + NADP+ (R07763, EC 1.1.1.100). Catalysed by 3-oxoacyl-[acyl-carrier protein] reductase: fabG.
- (2E)-Octadecenoyl-[acp] <=> Octadecanoyl-[acyl-carrier protein]. (2E)-Octadecenoyl-[acp] + NADH + H+ <=> Octadecanoyl-[acyl-carrier protein] + NAD+ (R07765, EC 1.3.1.9). Catalysed by enoyl-[acyl-carrier protein] reductase II: P3875_08645.
- Octadecanoyl-[acyl-carrier protein] => Oleoyl-[acyl-carrier protein]. Octadecanoyl-[acyl-carrier protein] + 2 Reduced ferredoxin + Oxygen + 2 H+ <=> Oleoyl-[acyl-carrier protein] + 2 Oxidized ferredoxin + 2 H2O (R03370, EC 1.14.19.2). Catalysed by acyl-[acyl-carrier protein] desaturase: P3875_10955.
- Hexadecanoyl-[acp] => Hexadecenoyl-[acyl-carrier protein]. Hexadecanoyl-[acp] + 2 Reduced ferredoxin + Oxygen + 2 H+ <=> Hexadecenoyl-[acyl-carrier protein] + 2 Oxidized ferredoxin + 2 H2O (R08161, EC 1.14.19.2). Catalysed by acyl-[acyl-carrier protein] desaturase: P3875_10955.
- Long-chain fatty acid => Long-chain acyl-CoA. ATP + Long-chain fatty acid + CoA <=> AMP + Diphosphate + Long-chain acyl-CoA (R00390, EC 6.2.1.3). Catalysed by long-chain-fatty-acid---CoA ligase: P3875_06350.

## Other genes on the map
- P3875_10090: acyl carrier protein [K02078]

## Compounds on the reference map, across all species
Acetyl-CoA; Malonyl-CoA; Palmitoyl-CoA; Acyl-[acyl-carrier protein]; Acyl-carrier protein; Hexadecanoic acid; Malonate; Long-chain fatty acid; 3-Oxoacyl-[acyl-carrier protein]; trans-2,3-Dehydroacyl-[acyl-carrier protein]; (9Z)-Octadecenoic acid; Oleoyl-[acyl-carrier protein]; Malonyl-[acyl-carrier protein]; (3R)-3-Hydroxyacyl-[acyl-carrier protein]; Octadecanoic acid; Decanoic acid; Dodecanoic acid; Long-chain acyl-CoA; Acetyl-[acyl-carrier protein]; Octadecanoyl-[acyl-carrier protein]; cis-Dec-3-enoyl-[acp]; But-2-enoyl-[acyl-carrier protein]; (3R)-3-Hydroxybutanoyl-[acyl-carrier protein]; (3R)-3-Hydroxydecanoyl-[acyl-carrier protein]; (3R)-3-Hydroxyoctanoyl-[acyl-carrier protein]; (3R)-3-Hydroxypalmitoyl-[acyl-carrier protein]; (3R)-3-Hydroxytetradecanoyl-[acyl-carrier protein]; Dodecanoyl-[acyl-carrier protein]; Acetoacetyl-[acp]; Butyryl-[acp]; 3-Oxohexanoyl-[acp]; (3R)-3-Hydroxyhexanoyl-[acyl-carrier protein]; trans-Hex-2-enoyl-[acp]; Hexanoyl-[acp]; 3-Oxooctanoyl-[acp]; trans-Oct-2-enoyl-[acp]; Octanoyl-[acp]; 3-Oxodecanoyl-[acp]; trans-Dec-2-enoyl-[acp]; Decanoyl-[acp]; 3-Oxododecanoyl-[acp]; (3R)-3-Hydroxydodecanoyl-[acyl-carrier protein]; trans-Dodec-2-enoyl-[acp]; 3-Oxotetradecanoyl-[acp]; trans-Tetradec-2-enoyl-[acp]; Tetradecanoyl-[acp]; 3-Oxohexadecanoyl-[acp]; trans-Hexadec-2-enoyl-[acp]; Hexadecanoyl-[acp]; Octanoic acid; Tetradecanoic acid; (9Z)-Hexadecenoic acid; 3-Oxostearoyl-[acp]; (3R)-3-Hydroxyoctadecanoyl-[acyl-carrier protein]; (2E)-Octadecenoyl-[acp]; Hexadecenoyl-[acyl-carrier protein]; Long-chain acyl-[acyl-carrier protein]; n-7 Unsaturated acyl-[acyl-carrier protein]

This pathway is Fatty acid biosynthesis - Myroides sp. JBRI-B21084.
KEGG pathway mcla00061
Class: Metabolism > Lipid metabolism

## Modules complete in this genome
- beta-Oxidation, acyl-CoA synthesis (M00086)
- Fatty acid biosynthesis, initiation (M00082)
- Fatty acid biosynthesis, elongation (M00083)

## Related pathways
- Citrate cycle (TCA cycle); Fatty acid degradation; beta-Alanine metabolism; Glycerolipid metabolism; Glycerophospholipid metabolism; Pyruvate metabolism; Lipoic acid metabolism
